Pentose phosphate pathway in Pseudomonas putida KT2440
Subsystem of ppunew (SystemsBioinformatics/pub-data), a genome-scale metabolic model of Pseudomonas putida KT2440. It holds 8 reactions and 10 genes.
The model file names no subsystems; reactions are grouped by the subsystem or pathway that their identifiers have in BiGG, VMH, KEGG or MetaCyc, so a group may be only a fragment of its pathway.

reaction | equation | compartment | EC | gene rule | PMID
R01741: D-Gluconate:(acceptor) 2-oxidoreductase | FAD + D-Gluconic acid => 2-Dehydro-D-gluconate + FADH2 | cytosol | - | PP3382 [PP_3382] and PP3384 [PP_3384] and PP3383 [PP_3383] | -
R02034: 2-Keto-gluconate-6-phosphate hydrogenase | NADPH + 6-Phospho-2-dehydro-D-gluconate + H+ => 6-Phospho-D-gluconate + NADP+ | cytosol | - | PP3376 [PP_3376] | -
R02036: 6-Phospho-D-gluconate hydro-lyase | 6-Phospho-D-gluconate => H2O + 2-Dehydro-3-deoxy-6-phospho-D-gluconate | cytosol | - | PP1010 [PP_1010] | -
R05605: 2-dehydro-3-deoxy-D-gluconate-6-phosphateD-glyceraldehyde-3-phosphate-lyase | 2-Dehydro-3-deoxy-6-phospho-D-gluconate <=> D-Glyceraldehyde 3-phosphate + Pyruvate | cytosol | - | PP1024 [PP_1024] | -
R08575: Sedoheptulose-7-phosphate:D-glyceraldehyde-3-phosphateglyceronetransferase | D-Glyceraldehyde 3-phosphate + Sedoheptulose 7-phosphate <=> D-Erythrose 4-phosphate + D-Fructose 6-phosphate | cytosol | - | PP2168 [PP_2168] | -
R01641: Sedoheptulose-7-phosphate:D-glyceraldehyde-3-phosphateglycolaldehyde transferase | D-Glyceraldehyde 3-phosphate + Sedoheptulose 7-phosphate <=> D-Ribose 5-phosphate + D-Xylulose 5-phosphate | cytosol | - | PP4965 [PP_4965] | -
R01056: D-Ribose-5-phosphate ketol-isomerase | D-Ribose 5-phosphate <=> D-Ribulose 5-phosphate | cytosol | - | PP5150 [PP_5150] | -
R01529: D-Ribulose-5-phosphate 3-epimerase | D-Ribulose 5-phosphate <=> D-Xylulose 5-phosphate | cytosol | - | PP0415 [PP_0415] | -

Genes: PP5150, PP2168, PP1024, PP4965, PP0415, PP3382, PP3384, PP3383, PP3376, PP1010